Cardiolipin Biosynthesis CL(i-14:0/18:0/i-19:0/i-20:0) (SMP0698342)

Organism: Rattus norvegicus
Category: Metabolite Pathway / Metabolic
Propagated by homology from SMP0240307

Description
Cardiolipin (CL) is an important component of the inner mitochondrial membrane where it constitutes about 20% of the total lipid composition. It is essential for the optimal function of numerous enzymes that are involved in mitochondrial energy metabolism (Wikipedia). Cardiolipin biosynthesis occurs mainly in the mitochondria, but there also exists an alternative synthesis route for CDP-diacylglycerol that takes place in the endoplasmic reticulum. This second route may supplement this pathway. All membrane-localized enzymes are coloured dark green in the image. First, dihydroxyacetone phosphate (or glycerone phosphate) from glycolysis is used by the cytosolic enzyme glycerol-3-phosphate dehydrogenase [NAD(+)] to synthesize sn-glycerol 3-phosphate. Second, the mitochondrial outer membrane enzyme glycerol-3-phosphate acyltransferase esterifies an acyl-group to the sn-1 position of sn-glycerol 3-phosphate to form 1-acyl-sn-glycerol 3-phosphate (lysophosphatidic acid or LPA). Third, the enzyme 1-acyl-sn-glycerol-3-phosphate acyltransferase converts LPA into phosphatidic acid (PA or 1,2-diacyl-sn-glycerol 3-phosphate) by esterifying an acyl-group to the sn-2 position of the glycerol backbone. PA is then transferred to the inner mitochondrial membrane to continue cardiolipin synthesis. Fourth, magnesium-dependent phosphatidate cytidylyltransferase catalyzes the conversion of PA into CDP-diacylglycerol. Fifth, CDP-diacylglycerol--glycerol-3-phosphate 3-phosphatidyltransferase synthesizes phosphatidylglycerophosphate (PGP). Sixth, phosphatidylglycerophosphatase and protein-tyrosine phosphatase dephosphorylates PGP to form phosphatidylglycerol (PG). Last, cardiolipin synthase catalyzes the synthesis of cardiolipin by transferring a phosphatidyl group from a second CDP-diacylglycerol to PG. It requires a divalent metal cation cofactor.

References
PMID 15057822, PMID 22673903, PMID 15489334, PMID 15632090